AGORA2 Escherichia coli 174900: Reactions with no subsystem
Organism: Escherichia coli 174900
39 reactions and 18 genes.

reaction | equation | compartment | EC | gene rule | PMID
ATPS4pp: ATP synthase (four protons for one ATP), periplasmatic | ADP [cytosol] + 4 proton [periplasm] + hydrogenphosphate [cytosol] => ATP [cytosol] + Water [cytosol] + 3 proton [cytosol] | several | - | - | -
CYTBDpp: cytochrome oxidase bd (ubiquinol-8: 2 protons), periplasmatic | 2 proton [cytosol] + 0.5 O2 [cytosol] + Ubiquinol-8 [cytosol] => Water [cytosol] + 2 proton [periplasm] + Ubiquinone-8 [cytosol] | several | - | - | -
FDH2pp: formate dehydrogenase (quinone-8: 2 protons), periplasmatic | Formate [cytosol] + 3 proton [cytosol] + Ubiquinone-8 [cytosol] => Carbon dioxide [cytosol] + 2 proton [periplasm] + Ubiquinol-8 [cytosol] | several | - | - | -
FDMO: FMNH2-dependent monooxygenase | Reduced FMN + Isethionic acid + O2 => FMN + glycolaldehyde + Water + proton + Sulfite | cytosol | 1.14.14.5 | WP_000055994.1 or EC174900_RS06205 | -
FDMO2: FMNH2-dependent monooxygenase (methanesulfonate) | Reduced FMN + methanesulfonate + O2 => formaldehyde + FMN + Water + proton + Sulfite | cytosol | 1.14.14.34, 1.14.14.5, 1.14.14. | EC174900_RS06205 or WP_000055994.1 | -
FDMO3: FMNH2-dependent monooxygenase (ethanesulfonate) | ethanesulfonate + Reduced FMN + O2 => Acetaldehyde + FMN + Water + proton + Sulfite | cytosol | - | EC174900_RS06205 or WP_000055994.1 | -
FDMO4: FMNH2-dependent monooxygenase (butanesulfonate) | butanesulfonate + Reduced FMN + O2 => Butanal + FMN + Water + proton + Sulfite | cytosol | 1.14.14.5 | EC174900_RS06205 or WP_000055994.1 | -
FDMO5: FMN-dependent monooxygenase (hexanesulfonate) | Reduced FMN + hexanesulfonate + O2 => FMN + Water + proton + hexanal + Sulfite | cytosol | - | EC174900_RS06205 or WP_000055994.1 | -
FDMO6: FMNH2-dependent monooxygenase (sulfoacetate) | Reduced FMN + O2 + sulfoacetate => FMN + glyoxylate + Water + proton + Sulfite | cytosol | - | EC174900_RS06205 or WP_000055994.1 | -
FE2DH: Fe2 NAD oxidoreductase | 2 Fe2+ + proton + Nicotinamide adenine dinucleotide <=> 2 Fe3+ + Nicotinamide adenine dinucleotide - reduced | cytosol | - | EC174900_RS05565 | -
bio1 | 0.0079397 10-Formyltetrahydrofolate + 0.0079397 2-Demethylmenaquinone 8 + 0.0079397 5-Methyltetrahydrofolate + 0.0079397 acyl carrier protein + 0.0018061 Peptidoglycan polymer (n subunits) + 0.0079397 Adenosylcobalamin + 0.26756 L-alanine + 0.0079397 S-Adenosyl-L-methionine + 0.1934 L-arginine + 0.14833 L-asparagine + 0.14833 L-aspartate + 41.2914 ATP + 0.0079397 calcium(2+) + 0.0079397 Chloride + 0.0085871 cardiolipin (tetraoctadecanoyl, n-C18:0) + 0.0085871 cardiolipin (14-methyl-hexadecanoyl, anteiso-C17) + 0.0085871 cardiolipin (15-methyl-hexadecanoyl, iso-C17) + 0.0079397 Coenzyme A + 0.0079397 Co2+ + 0.025039 core oligosaccharide lipid A + 0.026124 CTP + 0.0079397 Cu2+ + 0.056954 L-cysteine + 0.013275 dATP + 0.013598 dCTP + 0.013598 dGTP + DNA replication + 0.02504 dTDP-L-rhamnose + 0.013275 dTTP + 0.0079397 Flavin adenine dinucleotide oxidized + 0.0079397 Fe2+ + 0.0079397 Fe3+ + 0.261 L-glutamine + 0.261 L-glutamate + 0.40933 Glycine + 0.0079397 Reduced glutathione + 0.042403 GTP + 41.257 proton + 0.081948 L-histidine + 0.27043 L-isoleucine + 0.0079397 potassium + 0.02504 KDO(2)-lipid IV(A) with laurate + 0.34746 L-leucine + 0.3237 L-lysine + 0.1135 L-methionine + 0.0079397 magnesium + 0.0079397 Mn2+ + 0.0079397 Menaquinone 8 + 0.0079397 Nicotinamide adenine dinucleotide + 0.0079397 Nicotinamide adenine dinucleotide phosphate + 0.0085871 phosphatidylethanolamine (dioctadecanoyl, n-C18:0) + 0.0085871 Phosphatidylethanolamine (14-methyl-hexadecanoyl, anteiso-C17) + 0.0085871 Phosphatidylethanolamine (15-methyl-hexadecanoyl, iso-C17) + 0.0085871 Phosphatidylglycerol (dioctadecanoyl, n-C18:0) + 0.0085871 Phosphatidylglycerol (14-methyl-hexadecanoyl, anteiso-C17) + 0.0085871 Phosphatidylglycerol (15-methyl-hexadecanoyl, iso-C17) + 0.17619 L-phenylalanine + 0.0079397 Protoheme + 0.16103 L-proline + Protein biosynthesis + 0.0079397 Putrescine + 0.0079397 Pyridoxal 5-phosphate + 0.0079397 Ubiquinone-8 + 0.0079397 Riboflavin + RNA transcription + 0.21675 L-serine + 0.0079397 Siroheme + 0.0079397 sulfate + 0.0079397 Spermidine + 0.0079397 5,6,7,8-Tetrahydrofolate + 0.0079397 Thiamine diphosphate + 0.18684 L-threonine + 0.054496 L-tryptophan + 0.11104 L-tyrosine + 0.0018061 Undecaprenyl diphosphate + 0.028225 UTP + 0.30772 L-valine + 0.0079397 Zinc => 0.0072242 Peptidoglycan polymer (n-1 subunits) + 41.257 ADP + 0.0079397 apoprotein + Produced biomass + 0.0079397 Cobinamide + 0.0079397 5,6-Dimethylbenzimidazole + 45.354 Water + 41.2491 hydrogenphosphate + 0.18489 Diphosphate | cytosol | - | - | -
FLVRx: flavin reductase (NAD) | proton + Nicotinamide adenine dinucleotide - reduced + Riboflavin => Nicotinamide adenine dinucleotide + Reduced riboflavin | cytosol | 1.5.1.36, 1.5.1.41 | EC174900_RS04135 | -
FRDO: frdo | Reduced ferredoxin + Nicotinamide adenine dinucleotide phosphate => Oxidized ferredoxin + proton + Nicotinamide adenine dinucleotide phosphate - reduced | cytosol | 1.18.1.2 | EC174900_RS22480 or WP_000796320.1 or WP_001287001.1 | -
HYD4: hydrogen:ferredoxin oxidoreductase | Reduced ferredoxin => Oxidized ferredoxin + Hydrogen | cytosol | 1.12.7.2 | - | -
HYD1pp: hydrogenase (ubiquinone-8: 2 protons), periplasmatic | Hydrogen [cytosol] + 2 proton [cytosol] + Ubiquinone-8 [cytosol] => 2 proton [periplasm] + Ubiquinol-8 [cytosol] | several | - | - | -
HYD2pp: Hydrogenase (menaquinone8: 2 protons), periplasmatic | Hydrogen [cytosol] + 2 proton [cytosol] + Menaquinone 8 [cytosol] => 2 proton [periplasm] + Menaquinol 8 [cytosol] | several | - | - | -
CYOmqpp: Cytochrome oxidase, proton pump (Menaquinol), periplasmatic | 4 proton [cytosol] + Menaquinol 8 [cytosol] + 0.5 O2 [cytosol] => Water [cytosol] + 4 proton [periplasm] + Menaquinone 8 [cytosol] | several | - | - | -
NADH10: NADH dehydrogenase (menaquinone-8 & 0 protons) | proton + Menaquinone 8 + Nicotinamide adenine dinucleotide - reduced => Menaquinol 8 + Nicotinamide adenine dinucleotide | cytosol | 1.6.5.3 | EC174900_RS07310 or WP_000211045.1 | -
CYTBD2pp: cytochrome oxidase bd (menaquinol-8: 2 protons), periplasmatic | 2 proton [cytosol] + Menaquinol 8 [cytosol] + 0.5 O2 [cytosol] => Water [cytosol] + 2 proton [periplasm] + Menaquinone 8 [cytosol] | several | - | - | -
DMSOR1: Dimethyl sulfoxide reductase (Menaquinol 8) | Dimethyl sulfoxide + Menaquinol 8 => Dimethyl sulfide + Water + Menaquinone 8 | cytosol | 1.8.5.3 | EC174900_RS06005 and EC174900_RS06000 and EC174900_RS05995 | -
DMSORmqpp: Dimethyl sulfoxide reductase (Menaquinol), periplasmatic | Dimethyl sulfoxide [periplasm] + Menaquinol 8 [cytosol] => Dimethyl sulfide [periplasm] + Water [periplasm] + Menaquinone 8 [cytosol] | several | - | - | -
NO2rPmqpp: Ammonia-forming cytochrome c nitrite reductase, periplasmic (Menaquinol), periplasmatic | 2 proton [periplasm] + 3 Menaquinol 8 [cytosol] + Nitrite [periplasm] => 2 Water [periplasm] + 3 Menaquinone 8 [cytosol] + Ammonium [periplasm] | several | - | - | -
NO3R2pp: Nitrate reductase (Menaquinol-8), periplasmatic | 2 proton [cytosol] + Menaquinol 8 [cytosol] + Nitrate [cytosol] => Water [cytosol] + 2 proton [periplasm] + Menaquinone 8 [cytosol] + Nitrite [cytosol] | several | - | - | -
NTRIR5: Cytochrome c nitrite reductase | 6 Ferricytochrome c + 2 Water + Ammonium <=> 6 Ferrocytochrome C + 8 proton + Nitrite | cytosol | 1.7.2.2 | EC174900_RS23410 | -
NO3rPmqpp: Respiratory nitrate reductase, periplasmic (Menaquinol), periplasmatic | Menaquinol 8 [cytosol] + Nitrate [periplasm] => Water [periplasm] + Menaquinone 8 [cytosol] + Nitrite [periplasm] | several | - | - | -
NO2rPuqpp: Ammonia-forming cytochrome c nitrite reductase, periplasmic (Ubiquinol), periplasmatic | 2 proton [periplasm] + Nitrite [periplasm] + 3 Ubiquinol-8 [cytosol] => 2 Water [periplasm] + Ammonium [periplasm] + 3 Ubiquinone-8 [cytosol] | several | - | - | -
TMAOR1: Trimethylamine N-oxide reductase (menaquinol 8) | proton + Menaquinol 8 + Trimethylamine N-oxide => Water + Menaquinone 8 + trimethylamine | cytosol | 1.6.6.9 | EC174900_RS05995 and EC174900_RS06005 and EC174900_RS06000 | -
TMAOR1epp: Trimethylamine N-oxide reductase menaquinol 8 (extracellular) irreversible, periplasmatic | proton [periplasm] + Menaquinol 8 [cytosol] + Trimethylamine N-oxide [periplasm] => Water [periplasm] + Menaquinone 8 [cytosol] + trimethylamine [periplasm] | several | - | - | -
TMAOR2epp: Trimethylamine N-oxide reductase demethylmenaquinol 8 (extracellular), periplasmatic | 2-Demethylmenaquinol 8 [cytosol] + proton [periplasm] + Trimethylamine N-oxide [periplasm] <=> 2-Demethylmenaquinone 8 [cytosol] + Water [periplasm] + trimethylamine [periplasm] | several | - | - | -
HYD3: Hydrogenase (Demethylmenaquinone-8: 2 protons) | 2-Demethylmenaquinone 8 + Hydrogen => 2-Demethylmenaquinol 8 | cytosol | 1.12.99.6 | (EC174900_RS06400 or EC174900_RS17690) and (EC174900_RS06405 or EC174900_RS17675) | -
DMSOR2: Dimethyl sulfoxide reductase (Demethylmenaquinol 8) | 2-Demethylmenaquinol 8 + Dimethyl sulfoxide => 2-Demethylmenaquinone 8 + Dimethyl sulfide + Water | cytosol | 1.8.5.3 | EC174900_RS05995 and EC174900_RS06005 and EC174900_RS06000 | -
NADH9: NADH dehydrogenase (demethylmenaquinone-8 & 0 protons) | 2-Demethylmenaquinone 8 + proton + Nicotinamide adenine dinucleotide - reduced => 2-Demethylmenaquinol 8 + Nicotinamide adenine dinucleotide | cytosol | 1.6.5.3 | EC174900_RS07310 or WP_000211045.1 | -
DMSORdmqpp: Dimethyl sulfoxide reductase (2-demethylmenaquinone), periplasmatic | 2-Demethylmenaquinol 8 [cytosol] + Dimethyl sulfoxide [periplasm] => 2-Demethylmenaquinone 8 [cytosol] + Dimethyl sulfide [periplasm] + Water [periplasm] | several | - | - | -
TMAOR2: Trimethylamine N-oxide reductase (demethylmenaquinol 8) | 2-Demethylmenaquinol 8 + proton + Trimethylamine N-oxide => 2-Demethylmenaquinone 8 + Water + trimethylamine | cytosol | 1.6.6.9 | EC174900_RS05995 and EC174900_RS06000 and EC174900_RS06005 | -
NADH5: NADH dehydrogenase (ubiquinone-8 ) | proton + Nicotinamide adenine dinucleotide - reduced + Ubiquinone-8 => Nicotinamide adenine dinucleotide + Ubiquinol-8 | cytosol | 1.6.5.3 | EC174900_RS07310 or WP_000211045.1 | -
NADH6pp: NADH dehydrogenase (ubiquinone-8 & 3.5 protons), periplasmatic | 4.5 proton [cytosol] + Nicotinamide adenine dinucleotide - reduced [cytosol] + Ubiquinone-8 [cytosol] => 3.5 proton [periplasm] + Nicotinamide adenine dinucleotide [cytosol] + Ubiquinol-8 [cytosol] | several | - | - | -
NO3R1pp: Nitrate reductase (Ubiquinol-8), periplasmatic | 2 proton [cytosol] + Nitrate [cytosol] + Ubiquinol-8 [cytosol] => Water [cytosol] + 2 proton [periplasm] + Nitrite [cytosol] + Ubiquinone-8 [cytosol] | several | - | - | -
NO3rPuqpp: Respiratory nitrate reductase, periplasmic (Ubiquinol), periplasmatic | Nitrate [periplasm] + Ubiquinol-8 [cytosol] => Water [periplasm] + Nitrite [periplasm] + Ubiquinone-8 [cytosol] | several | - | - | -
SNG3PQOR: sn-glycerol 3-phosphate:quinone oxidoreductase | Glycerol 3-phosphate + Chinone <=> Dihydroxyacetone phosphate + Hydroquinone | cytosol | - | WP_000448153.1 | -